Organism: Saccharomyces cerevisiae S288C
Source: YMDB

Reactions of these enzymes among the pathway's metabolites
1. PA(10:0/14:0) + Hydrogen Ion + Cytidine triphosphate => Pyrophosphate + CDP-DG(10:0/14:0); enzyme: Phosphatidate cytidylyltransferase (CDS1), Phosphatidate cytidylyltransferase, mitochondrial (TAM41)
2. CDP-DG(10:0/14:0) + Glycerol 3-phosphate => PGP(16:0/16:0) + Hydrogen Ion + Cytidine monophosphate; enzyme: CDP-diacylglycerol--glycerol-3-phosphate 3-phosphatidyltransferase (PGS1)
3. PGP(16:0/16:0) + water => phosphate + PG(16:0/16:0); enzyme: Phosphatidylglycerophosphatase GEP4, mitochondrial (GEP4)
4. PG(16:0/16:0) + CDP-DG(16:1(11Z)/24:1(11Z)) => Cytidine monophosphate + Hydrogen Ion + CL(10:0/14:0/16:1(11Z)/24:1(11Z)); enzyme: Cardiolipin synthase (CRD1)
5. CL(10:0/14:0/16:1(11Z)/24:1(11Z)) => 1-MLCL(0:0/16:0/16:0/16:0); enzyme: Cld1p (N1P9W4)
6. 2-MLCL(16:0/16:0/16:0/0:0) => CL(10:0/14:0/16:1(11Z)/24:1(11Z)); enzyme: Taz1p (N1NWI7)

Proteins
Probable 1-acyl-sn-glycerol-3-phosphate acyltransferase (SLC1, YDL052C, P33333); Glycerol-3-phosphate O-acyltransferase 1 (GPT1, YBL011W, P32784); Glycerol-3-phosphate O-acyltransferase 2 (GPT2, YKR067W, P36148); Lysophospholipid acyltransferase (ALE1, YOR175C, Q08548); CDP-diacylglycerol--glycerol-3-phosphate 3-phosphatidyltransferase (PGS1, YCL004W, P25578); Phosphatidate cytidylyltransferase (CDS1, YBR029C, P38221); Cardiolipin synthase (CRD1, YDL142C, Q07560); Lipase 5 (TGL5, YOR081C, Q12043); Lipase 4 (TGL4, YKR089C, P36165); Phosphatidylglycerophosphatase GEP4, mitochondrial (GEP4, YHR100C, P38812); Taz1p (N1NWI7); Cld1p (N1P9W4); Mitochondrial distribution and morphology protein 35 (MDM35, YKL053C-A, O60200); Mitochondrial distribution and morphology protein 10 (MDM10, YAL010C, P18409); Maintenance of mitochondrial morphology protein 1 (MMM1, YLL006W, P41800); Mitochondrial distribution and morphology protein 34 (MDM34, YGL219C, P53083); Phosphatidate cytidylyltransferase, mitochondrial (TAM41, YGR046W, P53230); Protein UPS1, mitochondrial (UPS1, YLR193C, Q05776); Lysophosphatidic acid:oleoyl-CoA acyltransferase 1 (LOA1, YPR139C, Q06508); Mitochondrial distribution and morphology protein 12 (MDM12, YOL009C, Q92328)

Metabolites
Coenzyme A; Glycerol 3-phosphate; Pyrophosphate; LPA(16:0/0:0); Cytidine triphosphate; Palmityl-CoA; Dihydroxyacetone phosphate; Cytidine monophosphate; NADPH; NADP; hexadec-2-enoyl-CoA; palmitoyl-CoA; hydron; water; phosphate; PA(16:0/16:1(9Z)); CL(10:0/14:0/16:1(11Z)/24:1(11Z)); 1-MLCL(0:0/16:0/16:0/16:0); 2-MLCL(16:0/16:0/16:0/0:0); CDP-DG(10:0/14:0); CDP-DG(16:1(11Z)/24:1(11Z)); PA(10:0/14:0); PGP(16:0/16:0); PG(16:0/16:0); Glycerone phosphate

Pathway: Cardiolipin Biosynthesis CL(10:0/14:0/16:1(11Z)/24:1(11Z)) (PW004106)